One subsystem of SRR9206389.asm1 (Gibbons-Lab/2021_microbiome_course_data), a genome-scale metabolic model of an organism or community that the file does not name: 5 reactions and 4 genes.
The model file names no subsystems; reactions are grouped by the subsystem or pathway that their identifiers have in BiGG, VMH, KEGG or MetaCyc, so a group may be only a fragment of its pathway.

reaction | equation | compartment | EC | gene rule | PMID
Galactose-6-phosphate isomerase | D-Galactose 6-phosphate ⇌ D-Tagatose 6-phosphate | cytosol | - | k141_89_106 | -
CT6PT | CTP + D-Tagatose 6-phosphate → CDP + H+ + D-Tagatose 1,6-biphosphate | cytosol | - | k141_38_136 | -
UT6PT | D-Tagatose 6-phosphate + UTP → H+ + D-Tagatose 1,6-biphosphate + UDP | cytosol | - | k141_38_136 | -
Aldose 1-epimerase (galactose) | Beta D-Galactose → D-Galactose | cytosol | 5.1.3.3 | k141_27_52 | -
Raffinose galactohydrolase | H2O + Raffinose → D-Galactose + Sucrose | cytosol | 3.2.1.22 | k141_66_124 | -

Genes: k141_38_136, k141_89_106, k141_27_52, k141_66_124

Subsystem: Galactose metabolism